One subsystem of AGORA2 Enterococcus faecalis B4148, a genome-scale metabolic model of Enterococcus faecalis B4148, version 2.01: 3 reactions and 2 genes.

reaction | equation | compartment | EC | gene rule | PMID
acetolactate decarboxylase | (S)-2-Acetolactate + H+ => (R)-Acetoin + CO2 | cytosol | 4.1.1.5 | SQ9_RS09010 | -
acetoin dehydrogenase complex | (R)-Acetoin + CoA + NAD+ <=> Acetaldehyde + Acetyl-CoA + H+ + NADH | cytosol | 2.3.1.190 | - | -
Butyrate kinase, reversible | ATP + Butyrate <=> ADP + Butanoyl phosphate | cytosol | 2.7.2.7 | SQ9_RS11165 | -

Genes: SQ9_RS09010, SQ9_RS11165

Subsystem: Butanoate metabolism